Pathway: D-Amino acid metabolism - Citrobacter sp. FDAARGOS_156
KEGG pathway cif00470
Organism: Citrobacter sp. FDAARGOS_156 (Prokaryotes > Bacteria > Enterobacteria > Citrobacter)
Projected from a reference pathway through KEGG orthologs, so not all of it need apply to this organism.
Class: Metabolism > Metabolism of other amino acids

Reactions:
* L-Arginine <=> D-Arginine (R00567, EC 5.1.1.10). Catalysed by amino-acid racemase: AL515_18810; amino-acid racemase: AL515_12575.
* L-Alanine <=> D-Alanine (R00401, EC 5.1.1.1). Catalysed by alanine racemase: alr (AL515_02990), alr (AL515_13655).
* D-Alanine => D-Alanyl-D-alanine. ATP + 2 D-Alanine <=> ADP + Orthophosphate + D-Alanyl-D-alanine (R01150, EC 6.3.2.4). Catalysed by D-alanine-D-alanine ligase: ddl (AL515_05260), AL515_06575.
* L-Aspartate <=> D-Aspartate (R00491, EC 5.1.1.13). Catalysed by aspartate racemase: AL515_11430, AL515_15295.
* L-Glutamine <=> D-Glutamine (R00579, EC 5.1.1.10). Catalysed by amino-acid racemase: AL515_18810; amino-acid racemase: AL515_12575.
* D-Glutamine => D-Glutamate. D-Glutamine + H2O <=> D-Glutamate + Ammonia (R01579, EC 3.5.1.2). Catalysed by glutaminase: AL515_08230, AL515_12065.
* D-Glutamate => UDP-N-acetylmuramoyl-L-alanyl-D-glutamate. ATP + UDP-N-acetylmuramoyl-L-alanine + D-Glutamate <=> ADP + Orthophosphate + UDP-N-acetylmuramoyl-L-alanyl-D-glutamate (R02783, EC 6.3.2.9). Catalysed by UDP-N-acetylmuramoylalanine--D-glutamate ligase: AL515_05240.
* N-Acetyl-D-glutamate <=> N-Acetyl-L-glutamate (R13097, EC 5.1.1.25). Catalysed by L-Ala-D/L-Glu epimerase / N-acetyl-D-glutamate racemase: AL515_12945.
* L-Glutamate <=> D-Glutamate (R00260, EC 5.1.1.3). Catalysed by glutamate racemase: AL515_02465.
* L-Serine <=> D-Serine (R00589, EC 5.1.1.10). Catalysed by amino-acid racemase: AL515_18810; amino-acid racemase: AL515_12575.
* D-Serine <=> Pyruvate. D-Serine <=> Pyruvate + Ammonia (R00221, EC 4.3.1.18). Catalysed by D-serine dehydratase: dsdA (AL515_01185).
* L-Ornithine <=> D-Ornithine (R00672, EC 5.1.1.10). Catalysed by amino-acid racemase: AL515_18810; amino-acid racemase: AL515_12575.
* D-Phenylalanine => Phenylpyruvate. D-Phenylalanine + H2O + Quinone <=> Phenylpyruvate + Ammonia + Hydroquinone (R01374, EC 1.4.5.1). Catalysed by D-amino-acid dehydrogenase: AL515_13660.
* L-Cysteine <=> D-Cysteine (R00903, EC 5.1.1.10). Catalysed by amino-acid racemase: AL515_18810; amino-acid racemase: AL515_12575.
* D-Cysteine => Pyruvate. D-Cysteine + H2O <=> Hydrogen sulfide + Ammonia + Pyruvate (R01874, EC 4.4.1.15). Catalysed by D-cysteine desulfhydrase: AL515_14400.
* LL-2,6-Diaminoheptanedioate <=> meso-2,6-Diaminoheptanedioate (R02735, EC 5.1.1.7). Catalysed by diaminopimelate epimerase: AL515_01710.
* meso-2,6-Diaminoheptanedioate => L-Lysine. meso-2,6-Diaminoheptanedioate <=> L-Lysine + CO2 (R00451, EC 4.1.1.20). Catalysed by diaminopimelate decarboxylase: AL515_18800.
* L-Lysine <=> D-Lysine (R00460, EC 5.1.1.10). Catalysed by amino-acid racemase: AL515_18810; amino-acid racemase: AL515_12575.

Compounds on the reference map, across all species:
Pyruvate; L-Glutamate; 2-Oxoglutarate; Oxaloacetate; Glycine; L-Alanine; L-Lysine; L-Aspartate; L-Arginine; L-Glutamine; L-Serine; L-Methionine; L-Ornithine; L-Phenylalanine; Acetaldehyde; L-Cysteine; D-Alanine; Putrescine; L-Histidine; L-Proline; Phenylpyruvate; L-Threonine; D-Glutamate; D-Aspartate; 5-Aminopentanoate; 2,5-Dioxopentanoate; D-Ornithine; N-Acetyl-L-glutamate; LL-2,6-Diaminoheptanedioate; meso-2,6-Diaminoheptanedioate; UDP-N-acetylmuramoyl-L-alanyl-D-glutamate; D-Lysine; D-Serine; D-Proline; D-Arginine; D-Cysteine; D-Glutamine; D-Threonine; D-Methionine; D-Alanyl-D-alanine; 5-Amino-2-oxopentanoic acid; Hydroxyproline; 4-Methylthio-2-oxobutanoic acid; Bacitracin; Cadaverine; D-Lombricine; 5-Oxo-D-proline; D-Phenylalanine; N-Phospho-D-lombricine; 6-Amino-2-oxohexanoate; 2-Amino-4-oxopentanoic acid; cis-4-Hydroxy-D-proline; 1-Pyrroline-2-carboxylate; 5-Guanidino-2-oxopentanoate; 5-D-Glutamyl-D-glutamyl-peptide; (2R,4S)-2,4-Diaminopentanoate; O-D-Alanyl-poly(ribitol phosphate); 1-Pyrroline-4-hydroxy-2-carboxylate; D-Alanyl-alanyl-poly(glycerolphosphate); (2R,5S)-2,5-Diaminohexanoate; N-Acetyl-D-phenylalanine; 2-Amino-5-oxohexanoate; Linatine; 2-Oxo-4-hydroxy-5-aminovalerate; Pyrrole-2-carboxylate; D-Histidine; Staphylopine; (2S)-2-Amino-4-{[(1R)-1-carboxy-2-(1H-imidazol-4-yl)ethyl]amino}butanoate; N-Acetyl-D-glutamate

Related pathways:
* Glycolysis / Gluconeogenesis; Citrate cycle (TCA cycle); Alanine, aspartate and glutamate metabolism; Glycine, serine and threonine metabolism; Cysteine and methionine metabolism; Lysine biosynthesis; Lysine degradation; Arginine and proline metabolism; Histidine metabolism; Phenylalanine metabolism; Peptidoglycan biosynthesis; Pyruvate metabolism
